Alanine and aspartate metabolism in Salmonella enterica subsp enterica serovar Enteritidis str 58 6482
Subsystem of AGORA2 Salmonella enterica subsp enterica serovar Enteritidis str 58 6482, a genome-scale metabolic model of Salmonella enterica subsp enterica serovar Enteritidis str 58 6482, version 2.01. It holds 10 reactions and 18 genes.

reaction | equation | compartment | EC | gene rule | PMID
Alanine Racemase | L-alanine ⇌ D-alanine | cytosol | 5.1.1.1 | 1116476.3.655.peg or 1116476.3.1090.peg or 1116476.3.1091.peg | -
D-alanine--D-alanine ligase (EC 6.3.2.4) | 2 D-alanine + ATP → ADP + D-Alanyl-D-alanine + proton + hydrogenphosphate | cytosol | 6.3.2.4 | - | -
D-Amino acid dehydrogenase | D-alanine + Flavin adenine dinucleotide oxidized + Water → Flavin adenine dinucleotide reduced + Ammonium + Pyruvate | cytosol | 1.4.99.1 | SEEE6482_RS29620 | -
Argininosuccinate Lyase | N(omega)-(L-Arginino)succinate ⇌ L-arginine + Fumarate | cytosol | 4.3.2.1 | 1116476.3.1366_25.peg or 1116476.3.1970_26.peg | -
Argininosuccinate Synthase | L-aspartate + ATP + L-citrulline → AMP + N(omega)-(L-Arginino)succinate + proton + Diphosphate | cytosol | 6.3.4.5 | 1116476.3.773_23.peg | -
Asparagine Synthase (Glutamine-Hydrolysing) | L-aspartate + ATP + L-glutamine + Water → AMP + L-asparagine + L-glutamate + proton + Diphosphate | cytosol | 6.3.5.4 | 1116476.3.4114_11.peg | -
L-Asparagine Amidohydrolase / Cyanoamino Acid Metabolism / Nitrogen Metabolism Ec:3.5.1.1 Ec:3.5.1.38 | L-asparagine + Water → L-aspartate + Ammonium | cytosol | 3.5.1.38 | 1116476.3.1302_16.peg or 1116476.3.1600_15.peg or 1116476.3.2649_15.peg | -
asparagine synthetase | L-aspartate + ATP + Ammonium → AMP + L-asparagine + proton + Diphosphate | cytosol | 6.3.1.1 | 1116476.3.3341.peg | -
L-aspartase | L-aspartate → Fumarate + Ammonium | cytosol | 4.3.1.1 | SEEE6482_RS27270 | -
Aspartate Transaminase | 2-Oxoglutarate + L-aspartate ⇌ L-glutamate + Oxaloacetate | cytosol | 2.6.1.1 | 1116476.3.1951.peg or 1116476.3.2322.peg or 1116476.3.3750.peg or 1116476.3.3794.peg or 1116476.3.497.peg | -